Vitamin B6 metabolism in Shigella flexneri 2a strain BS1025
Subsystem of AGORA2 Shigella flexneri 2a strain BS1025, a genome-scale metabolic model of Shigella flexneri 2a strain BS1025, version 2.01. It holds 13 reactions and 10 genes.

1. Erythrose 4-phosphate dehydrogenase, EC 1.2.1.72
   D-Erythrose 4-phosphate + Water + Nicotinamide adenine dinucleotide <=> 4-Phospho-D-erythronate + 2 proton + Nicotinamide adenine dinucleotide - reduced  (cytosol)
   Genes: ABY54_RS07120 or ABY54_RS00760

2. Erythronate 4-phosphate (4per) dehydrogenase, EC 1.1.1.290
   4-Phospho-D-erythronate + Nicotinamide adenine dinucleotide <=> proton + Nicotinamide adenine dinucleotide - reduced + 2-Oxo-3-hydroxy-4-phosphobutanoate  (cytosol)
   Genes: ABY54_RS06090

3. O-Phospho-4-hydroxy-L-threonine:2-oxoglutarate aminotransferase, EC 2.6.1.52
   L-glutamate + 2-Oxo-3-hydroxy-4-phosphobutanoate <=> 2-Oxoglutarate + O-Phospho-4-hydroxy-L-threonine  (cytosol)
   Genes: ABY54_RS15430

4. 4-Hydroxy-L-threonine synthase, EC 4.2.3.1
   Water + O-Phospho-4-hydroxy-L-threonine => 4-Hydroxy-L-threonine + hydrogenphosphate  (cytosol)
   Genes: ABY54_RS04855

5. NAD-dependent threonine 4-phosphate dehydrogenase, EC 1.1.1.262
   Nicotinamide adenine dinucleotide + O-Phospho-4-hydroxy-L-threonine <=> 2-Amino-3-oxo-4-phosphonooxybutyrate + proton + Nicotinamide adenine dinucleotide - reduced  (cytosol)
   Genes: ABY54_RS01090

6. pyridoxine 5-phosphate synthase, EC 2.6.99.2
   3-Amino-2-oxopropyl phosphate + 1-deoxy-D-xylulose 5-phosphate => 2 Water + proton + Pyridoxine 5-phosphate + hydrogenphosphate  (cytosol)
   Genes: ABY54_RS17555

7. Pyridoxine 5-Phosphate Oxidase, EC 1.4.3.5
   O2 + Pyridoxine 5-phosphate => Hydrogen peroxide + Pyridoxal 5-phosphate  (cytosol)
   Genes: ABY54_RS21140

8. pyridoxine 5-phosphate oxidase (anaerboic, EC 1.4.3.5
   Nicotinamide adenine dinucleotide + Pyridoxine 5-phosphate => proton + Nicotinamide adenine dinucleotide - reduced + Pyridoxal 5-phosphate  (cytosol)

9. Pyridoxine biosynthesis glutamine amidotransferase, EC 2.4.2.-
   Glyceraldehyde 3-phosphate + L-glutamine + D-ribulose 5-phosphate(2-) => L-glutamate + 3 Water + proton + hydrogenphosphate + Pyridoxal 5-phosphate  (cytosol)

10. Pyridoxamine Kinase, EC 2.7.1.35
   ATP + Pyridoxamine => ADP + proton + Pyridoxamine 5-phosphate  (cytosol)
   Genes: ABY54_RS14030 or ABY54_RS21130

11. Pyridoxamine 5-Phosphate Oxidase, EC 1.4.3.5
   Water + O2 + Pyridoxamine 5-phosphate => Hydrogen peroxide + Ammonium + Pyridoxal 5-phosphate  (cytosol)
   Genes: ABY54_RS21140

12. Pyridoxal Kinase, EC 2.7.1.35
   ATP + Pyridoxal => ADP + proton + Pyridoxal 5-phosphate  (cytosol)
   Genes: ABY54_RS14030 or ABY54_RS21130

13. Pyridoxine Kinase, EC 2.7.1.35
   ATP + Pyridoxine => ADP + proton + Pyridoxine 5-phosphate  (cytosol)
   Genes: ABY54_RS14030 or ABY54_RS21130

Genes: ABY54_RS04855, ABY54_RS07120, ABY54_RS00760, ABY54_RS15430, ABY54_RS21140, ABY54_RS17555, ABY54_RS06090, ABY54_RS01090, ABY54_RS14030, ABY54_RS21130